One subsystem of 24_shewanella_putrefaciens_gca_900636855 (hariszaf/metabolic_toy_model), a genome-scale metabolic model of an organism or community that the file does not name: 13 reactions and 11 genes.
The model file names no subsystems; reactions are grouped by the subsystem or pathway that their identifiers have in BiGG, VMH, KEGG or MetaCyc, so a group may be only a fragment of its pathway.

reaction | equation | compartment | EC | gene rule | PMID
ATP:pantothenate 4'-phosphotransferase | ATP + PAN => ADP + H+ + 4-phosphopantothenate | cytosol | 2.7.1.33 | ENSB:zpF-FeIxX4o5rft | -
(R)-4'-Phosphopantothenate:L-cysteine ligase | CTP + L-Cysteine + 4-phosphopantothenate => PPi + CMP + 2 H+ + (R)-4'-Phosphopantothenoyl-L-cysteine | cytosol | 6.3.2.5 | ENSB:LP-O8aMvVgam1gX | -
N-[(R)-4'-Phosphopantothenoyl]-L-cysteine carboxy-lyase | H+ + (R)-4'-Phosphopantothenoyl-L-cysteine => CO2 + Phosphopantetheine | cytosol | 4.1.1.36 | ENSB:LP-O8aMvVgam1gX | -
ATP:pantetheine-4'-phosphate adenylyltransferase | ATP + Phosphopantetheine => PPi + Dephospho-CoA | cytosol | 2.7.7.3 | ENSB:RTNisJH7PKfo2O2 | -
ATP:dephospho-CoA 3'-phosphotransferase | ATP + Dephospho-CoA => ADP + CoA + H+ | cytosol | 2.7.1.24 | ENSB:-_f08HTSsFrEFWT | -
(R)-4'-Phosphopantothenate:L-cysteine ligase | ATP + L-Cysteine + 4-phosphopantothenate => PPi + AMP + 2 H+ + (R)-4'-Phosphopantothenoyl-L-cysteine | cytosol | 6.3.2.5, 6.3.2.51 | ENSB:LP-O8aMvVgam1gX | -
(R)-Pantoate:NADP+ 2-oxidoreductase | NADP + Pantoate <=> NADPH + H+ + 2-Dehydropantoate | cytosol | 1.1.1.169 | ENSB:yYEvYczThJM-bau | -
5,10-Methylenetetrahydrofolate:3-methyl-2-oxobutanoate hydroxymethyltransferase | H2O + 3-Methyl-2-oxobutanoate + 5-10-Methylenetetrahydrofolate <=> Tetrahydrofolate + 2-Dehydropantoate | cytosol | 2.1.2.11 | ENSB:oAGQwxm9PfvbqS8 or ENSB:1SJnuE3iRs0lgEN | -
ATP:pantothenate 4'-phosphotransferase | ATP + Pantetheine => ADP + H+ + Phosphopantetheine | cytosol | 2.7.1.33, 2.7.1.34 | ENSB:zpF-FeIxX4o5rft | -
2,3-Dihydroxy-3-methylbutanoate:NADP+ oxidoreductase (isomerizing) | NADPH + H+ + ALCTT <=> NADP + 2,3-Dihydroxy-isovalerate | cytosol | 1.1.1.86 | ENSB:4K2SZknxohjQGLb | -
2,3-Dihydroxy-3-methylbutanoate hydro-lyase | 2,3-Dihydroxy-isovalerate => H2O + 3-Methyl-2-oxobutanoate | cytosol | 4.2.1.9 | ENSB:FPTM74w4EekpkOT | -
[Acyl-carrier-protein] 4'-pantetheine-phosphohydrolase | H2O + ACP => 2 H+ + Phosphopantetheine + apo-ACP | cytosol | 3.1.4.14 | ENSB:_-uJrVPQc_WfBCM | -
CoA:apo-[acyl-carrier-protein] pantetheinephosphotransferase | CoA + apo-ACP <=> Adenosine 3-5-bisphosphate + ACP | cytosol | 2.7.8.-, 2.7.8.7 | ENSB:R795w_bw4YnONq4 | -

Subsystem: Pantothenate and CoA biosynthesis